Pathway: Metabolic pathways - Bradyrhizobium daqingense (part 6 of 7)
KEGG pathway bdg01100
Organism: Bradyrhizobium daqingense (Prokaryotes > Bacteria > Alphaproteobacteria > Bradyrhizobium)
Derived from the reference map by orthology, which does not show that the pathway is active here.
Only part of this genome's gene assignments is listed here.

## Further reactions
Succinate semialdehyde <=> 2,4-Dihydroxyhept-2-enedioate. Succinate semialdehyde + Pyruvate <=> 2,4-Dihydroxyhept-2-enedioate (R01647, EC 4.1.2.52). Catalysed by 4-hydroxy-2-oxoheptanedioate aldolase: LPJ38_17880, LPJ38_30680.
2-Hydroxy-6-oxoocta-2,4,7-trienoate <=> 3-Vinylcatechol. 3-Vinylcatechol + Oxygen <=> 2-Hydroxy-6-oxoocta-2,4,7-trienoate (R05404, EC 1.13.11.2). Catalysed by catechol 2,3-dioxygenase: LPJ38_11460.
2-Methylpropanoyl-CoA <=> 2-Methylprop-2-enoyl-CoA. 2-Methylpropanoyl-CoA + Acceptor <=> 2-Methylprop-2-enoyl-CoA + Reduced acceptor (R02661, EC 1.3.8.7). Catalysed by acyl-CoA dehydrogenase: LPJ38_02615, LPJ38_02740, LPJ38_06525, LPJ38_06630, LPJ38_11480, LPJ38_11615, LPJ38_13510, LPJ38_17725, LPJ38_17760, LPJ38_17935, LPJ38_19550, LPJ38_20350, LPJ38_21455, LPJ38_28840.
2-Methylprop-2-enoyl-CoA <=> (S)-3-Hydroxyisobutyryl-CoA. 2-Methylprop-2-enoyl-CoA + H2O <=> (S)-3-Hydroxyisobutyryl-CoA (R04224, EC 4.2.1.17). Catalysed by enoyl-CoA hydratase: LPJ38_18145; 3-hydroxyacyl-CoA dehydrogenase / enoyl-CoA hydratase / 3-hydroxybutyryl-CoA epimerase: LPJ38_01420, LPJ38_33765.
(S)-3-Hydroxyisobutyrate <=> (S)-Methylmalonate semialdehyde. (S)-3-Hydroxyisobutyrate + NAD+ <=> (S)-Methylmalonate semialdehyde + NADH + H+ (R05066, EC 1.1.1.31). Catalysed by 3-hydroxyisobutyrate dehydrogenase: LPJ38_20880, mmsB (LPJ38_21900), LPJ38_23440.
(S)-Methylmalonate semialdehyde <=> Propanoyl-CoA. (S)-Methylmalonate semialdehyde + CoA + NAD+ <=> Propanoyl-CoA + CO2 + NADH + H+ (R00935, EC 1.2.1.27). Catalysed by malonate-semialdehyde dehydrogenase (acetylating) / methylmalonate-semialdehyde dehydrogenase: LPJ38_21885.
(S)-Methylmalonate semialdehyde <=> Methylmalonate. (S)-Methylmalonate semialdehyde + NAD+ + H2O <=> Methylmalonate + NADH + H+ (R03869, EC 1.2.1.3). Catalysed by aldehyde dehydrogenase (NAD+): LPJ38_10000, LPJ38_17155, LPJ38_21060.
(S)-Methylmalonate semialdehyde <=> L-3-Aminoisobutanoate. L-Alanine + (S)-Methylmalonate semialdehyde <=> Pyruvate + L-3-Aminoisobutanoate (R04187, EC 2.6.1.18). Catalysed by beta-alanine--pyruvate transaminase: LPJ38_35070.
D-Phenylalanine <=> Phenylpyruvate. D-Phenylalanine + H2O + Quinone <=> Phenylpyruvate + Ammonia + Hydroquinone (R01374, EC 1.4.5.1). Catalysed by D-amino-acid dehydrogenase: LPJ38_13440, LPJ38_35065.
Phenylpyruvate <=> 2-Hydroxyphenylacetate. Phenylpyruvate + Oxygen <=> 2-Hydroxyphenylacetate + CO2 (R01372, EC 1.13.11.27). Catalysed by 4-hydroxyphenylpyruvate dioxygenase: hppD.
D-Phenylalanine <=> Phenylpyruvate. D-Phenylalanine + 2-Oxoglutarate <=> Phenylpyruvate + D-Glutamate (R01582, EC 2.6.1.21). Catalysed by D-alanine transaminase: LPJ38_10050.
2-Phenylacetamide <=> Phenylacetic acid. 2-Phenylacetamide + H2O <=> Phenylacetic acid + Ammonia (R02540, EC 3.5.1.4). Catalysed by amidase: LPJ38_00885, LPJ38_02660, LPJ38_06025, LPJ38_06240, LPJ38_11435, LPJ38_13795, LPJ38_17595, LPJ38_20725, LPJ38_20805, LPJ38_21515.
2,5-Dihydroxybenzoate <=> Maleylpyruvate. 2,5-Dihydroxybenzoate + Oxygen <=> Maleylpyruvate (R02656, EC 1.13.11.4). Catalysed by gentisate 1,2-dioxygenase: gtdA (LPJ38_06680).
3-Fumarylpyruvate <=> Fumarate + Pyruvate. 3-Fumarylpyruvate + H2O <=> Fumarate + Pyruvate (R01085, EC 3.7.1.20). Catalysed by fumarylpyruvate hydrolase: LPJ38_31690.
L-Phenylalanine <=> 2-Phenylacetamide. L-Phenylalanine + Oxygen <=> 2-Phenylacetamide + CO2 (R00698, EC 1.11.1.21). Catalysed by catalase-peroxidase: katG (LPJ38_03615).
L-Phenylalanine <=> Phenethylamine. L-Phenylalanine <=> Phenethylamine + CO2 (R00699, EC 4.1.1.28). Catalysed by aromatic-L-amino-acid/L-tryptophan decarboxylase: LPJ38_31305.
Mandelonitrile <=> Prunasin. Prunasin + H2O <=> Mandelonitrile + D-Glucose (R02558, EC 3.2.1.21). Catalysed by beta-glucosidase: LPJ38_29380, LPJ38_32705.
Prunasin <=> Amygdalin. Prunasin + D-Glucose <=> Amygdalin + H2O (R02985, EC 3.2.1.21). Catalysed by beta-glucosidase: LPJ38_29380, LPJ38_32705.
Quercetin <=> Isoquercitrin. Isoquercitrin + H2O <=> Quercetin + beta-D-Glucose (R13065, EC 3.2.1.21). Catalysed by beta-glucosidase: LPJ38_29380, LPJ38_32705.
4-Coumaryl alcohol <=> p-Hydroxyphenyl lignin (R04007, EC 1.11.1.21). Catalysed by catalase-peroxidase: katG.
Coniferyl alcohol <=> Guaiacyl lignin (R02596, EC 1.11.1.21). Catalysed by catalase-peroxidase: katG.
Sinapyl alcohol <=> Syringyl lignin (R03919, EC 1.11.1.21). Catalysed by catalase-peroxidase: katG.
Itaconate <=> Itaconyl-CoA. ATP + Itaconate + CoA <=> ADP + Orthophosphate + Itaconyl-CoA (R02404, EC 6.2.1.5). Catalysed by succinyl-CoA synthetase alpha subunit: sucD; succinyl-CoA synthetase beta subunit: sucC.
D-Ribulose 5-phosphate <=> D-Ribulose. ATP + D-Ribulose <=> ADP + D-Ribulose 5-phosphate (R01526, EC 2.7.1.47). Catalysed by D-ribulokinase: LPJ38_19000.
GTP <=> GMP. GTP + H2O <=> GMP + Diphosphate (R00426, EC 3.6.1.9). Catalysed by nucleoside triphosphate diphosphatase: mazG.
GDP <=> GTP. GTP + Pyruvate <=> GDP + Phosphoenolpyruvate (R00430, EC 2.7.1.40). Catalysed by pyruvate kinase: pyk.
GTP <=> 3',5'-Cyclic GMP. GTP <=> 3',5'-Cyclic GMP + Diphosphate (R00434, EC 4.6.1.1). Catalysed by adenylate cyclase: LPJ38_04690, LPJ38_11560, LPJ38_30385, LPJ38_34885.
Guanine <=> GMP. GMP + Diphosphate <=> Guanine + 5-Phospho-alpha-D-ribose 1-diphosphate (R01229, EC 2.4.2.22). Catalysed by xanthine phosphoribosyltransferase: gpt (LPJ38_30245).
Xanthine <=> Xanthosine 5'-phosphate. Xanthosine 5'-phosphate + Diphosphate <=> Xanthine + 5-Phospho-alpha-D-ribose 1-diphosphate (R02142, EC 2.4.2.22). Catalysed by xanthine phosphoribosyltransferase: gpt.
Xanthosine 5'-phosphate <=> Xanthosine. Xanthosine 5'-phosphate + H2O <=> Xanthosine + Orthophosphate (R02719, EC 3.1.3.5). Catalysed by 5'/3'-nucleotidase: surE.
dGTP <=> dGMP. dGTP + H2O <=> dGMP + Diphosphate (R01855, EC 3.6.1.-). Catalysed by XTP/dITP diphosphohydrolase: rdgB (LPJ38_04185).
dGTP <=> Deoxyguanosine. dGTP + H2O <=> Deoxyguanosine + Triphosphate (R01856, EC 3.1.5.1). Catalysed by dGTPase: LPJ38_25600.
Deoxyguanosine <=> dGMP. dGMP + H2O <=> Deoxyguanosine + Orthophosphate (R01968, EC 3.1.3.5). Catalysed by 5'/3'-nucleotidase: surE.
Tetrahydrofolate <=> 10-Formyltetrahydrofolate. 10-Formyltetrahydrofolate + H2O <=> Formate + Tetrahydrofolate (R00944, EC 3.5.1.10). Catalysed by formyltetrahydrofolate deformylase: purU (LPJ38_31785).
Tetrahydrofolate <=> 5,10-Methenyltetrahydrofolate. 5'-Phosphoribosylglycinamide + 5,10-Methenyltetrahydrofolate + H2O <=> 5'-Phosphoribosyl-N-formylglycinamide + Tetrahydrofolate (R04326, EC 2.1.2.2). Catalysed by phosphoribosylglycinamide formyltransferase 1: purN.
Thiosulfate <=> Sulfite. Thiosulfate + Cyanide ion <=> Sulfite + Thiocyanate (R01931, EC 2.8.1.1). Catalysed by thiosulfate/3-mercaptopyruvate sulfurtransferase: LPJ38_15570.
AMP <=> Adenine. AMP + H2O <=> Adenine + D-Ribose 5-phosphate (R00182, EC 3.2.2.4). Catalysed by AMP nucleosidase: LPJ38_00965.
Adenosine <=> Adenine. Adenosine + Orthophosphate <=> Adenine + alpha-D-Ribose 1-phosphate (R01561, EC 2.4.2.1). Catalysed by purine-nucleoside/S-methyl-5'-thioadenosine phosphorylase / adenosine deaminase: pgeF.
ATP <=> AMP. ATP + H2O <=> AMP + Diphosphate (R00087, EC 3.6.1.9). Catalysed by nucleoside triphosphate diphosphatase: mazG.
ATP <=> 3',5'-Cyclic AMP. ATP <=> 3',5'-Cyclic AMP + Diphosphate (R00089, EC 4.6.1.1). Catalysed by adenylate cyclase: LPJ38_04690, LPJ38_11560, LPJ38_30385, LPJ38_34885.
dATP <=> dADP. dATP + Pyruvate <=> dADP + Phosphoenolpyruvate (R01138, EC 2.7.1.40). Catalysed by pyruvate kinase: pyk.
dADP <=> dAMP. ATP + dAMP <=> ADP + dADP (R01547, EC 2.7.4.3). Catalysed by adenylate kinase: LPJ38_01750.
dAMP <=> Deoxyadenosine. dAMP + H2O <=> Deoxyadenosine + Orthophosphate (R02088, EC 3.1.3.5). Catalysed by 5'/3'-nucleotidase: surE.
Methanethiol <=> Dimethyl sulfide. S-Adenosyl-L-methionine + Methanethiol <=> S-Adenosyl-L-homocysteine + Dimethyl sulfide (R11546, EC 2.1.1.334). Catalysed by methanethiol S-methyltransferase: LPJ38_01135.
Cob(II)yrinate a,c diamide <=> Cob(I)yrinate a,c diamide. 2 Cob(II)yrinate a,c diamide + Reduced FMN <=> 2 Cob(I)yrinate a,c diamide + FMN + 2 H+ (R05218, EC 1.16.8.-). Catalysed by cob(II)yrinic acid a,c-diamide reductase: LPJ38_11395.
Cob(I)yrinate a,c diamide <=> Adenosyl cobyrinate a,c diamide. Cob(I)yrinate a,c diamide + ATP <=> Adenosyl cobyrinate a,c diamide + Triphosphate (R05220, EC 2.5.1.17). Catalysed by cob(I)alamin adenosyltransferase: cobO.
Dimethylallyl diphosphate <=> tRNA containing 6-isopentenyladenosine. Dimethylallyl diphosphate + tRNA adenine <=> Diphosphate + tRNA containing 6-isopentenyladenosine (R01122, EC 2.5.1.75). Catalysed by tRNA dimethylallyltransferase: miaA (LPJ38_14840), LPJ38_34275.
alpha-D-Glucose <=> D-Fructose (R00878, EC 5.3.1.5). Catalysed by xylose isomerase: xylA (LPJ38_01605).
D-Fructose 1-phosphate <=> Glycerone phosphate. D-Fructose 1-phosphate <=> Glycerone phosphate + D-Glyceraldehyde (R02568, EC 4.1.2.13). Catalysed by fructose-bisphosphate aldolase, class I: LPJ38_37875; fructose-bisphosphate aldolase, class II: fba.
alpha-D-Glucose <=> beta-D-Glucose (R01602, EC 5.1.3.3). Catalysed by aldose 1-epimerase: LPJ38_18940.
beta-D-Glucose <=> beta-D-Glucose 6-phosphate. ATP + beta-D-Glucose <=> ADP + beta-D-Glucose 6-phosphate (R01600, EC 2.7.1.2). Catalysed by glucokinase: glk.
CTP <=> CMP. CTP + H2O <=> CMP + Diphosphate (R00515, EC 3.6.1.9). Catalysed by nucleoside triphosphate diphosphatase: mazG.
CMP <=> Cytidine. CMP + H2O <=> Cytidine + Orthophosphate (R00511, EC 3.1.3.5). Catalysed by 5'/3'-nucleotidase: surE.
Uracil <=> Cytosine. Cytosine + H2O <=> Uracil + Ammonia (R00974, EC 3.5.4.1). Catalysed by cytosine/creatinine deaminase: LPJ38_21415.
CDP <=> CMP. ATP + CMP <=> ADP + CDP (R00512, EC 2.7.4.25). Catalysed by CMP/dCMP kinase: cmk (LPJ38_03815).
dUDP <=> dUMP. ATP + dUMP <=> ADP + dUDP (R02098, EC 2.7.4.9). Catalysed by dTMP kinase: tmk.
D-Lysine <=> 6-Amino-2-oxohexanoate. D-Lysine + 2-Oxo acid <=> 6-Amino-2-oxohexanoate + D-Amino acid (R02851, EC 2.6.1.21). Catalysed by D-alanine transaminase: LPJ38_10050.
Cadaverine <=> 5-Aminopentanal. Cadaverine + H2O + Oxygen <=> 5-Aminopentanal + Ammonia + Hydrogen peroxide (R06740, EC 1.4.3.21). Catalysed by primary-amine oxidase: LPJ38_24580.
L-Serine <=> 5,10-Methylenetetrahydromethanopterin. L-Serine + 5,6,7,8-Tetrahydromethanopterin <=> 5,10-Methylenetetrahydromethanopterin + Glycine + H2O (R09099, EC 2.1.2.1). Catalysed by glycine hydroxymethyltransferase: LPJ38_27210.
D-Glycerate <=> 2-Hydroxy-3-oxopropanoate. D-Glycerate + NAD+ <=> 2-Hydroxy-3-oxopropanoate + NADH + H+ (R01745, EC 1.1.1.60). Catalysed by 2-hydroxy-3-oxopropionate reductase: LPJ38_18785.
D-Glycerate <=> 2-Hydroxy-3-oxopropanoate. D-Glycerate + NADP+ <=> 2-Hydroxy-3-oxopropanoate + NADPH + H+ (R01747, EC 1.1.1.60). Catalysed by 2-hydroxy-3-oxopropionate reductase: LPJ38_18785.
N-Acetyl-D-glucosamine <=> N-Acetyl-alpha-D-glucosamine 1-phosphate. N-Acetyl-D-glucosamine + ATP <=> N-Acetyl-alpha-D-glucosamine 1-phosphate + ADP (R08968, EC 2.7.1.162, 2.7.1.-). Catalysed by N-acetylmuramate 1-kinase: tsaE.
Chitobiose <=> N-Acetyl-D-glucosamine. Chitobiose + H2O <=> 2 N-Acetyl-D-glucosamine (R00022, EC 3.2.1.52). Catalysed by beta-N-acetylhexosaminidase: nagZ (LPJ38_25585).
Uroporphyrinogen I <=> Coproporphyrinogen I. Uroporphyrinogen I <=> Coproporphyrinogen I + 4 CO2 (R04972, EC 4.1.1.37). Catalysed by uroporphyrinogen decarboxylase: hemE.
Heme <=> Heme O. Heme + H2O + trans,trans-Farnesyl diphosphate <=> Heme O + Diphosphate (R07411, EC 2.5.1.141). Catalysed by heme o synthase: LPJ38_01360.
Heme O <=> Heme A. Heme O + H2O + 2 Acceptor <=> Heme A + 2 Reduced acceptor (R07412, EC 1.17.99.9). Catalysed by heme a synthase: LPJ38_26660.
Hydroxyproline <=> L-1-Pyrroline-3-hydroxy-5-carboxylate. Hydroxyproline + NAD+ <=> L-1-Pyrroline-3-hydroxy-5-carboxylate + NADH + H+ (R03291, EC 1.5.1.2). Catalysed by pyrroline-5-carboxylate reductase: proC.
Hydroxyproline <=> L-1-Pyrroline-3-hydroxy-5-carboxylate. Hydroxyproline + NADP+ <=> L-1-Pyrroline-3-hydroxy-5-carboxylate + NADPH + H+ (R03293, EC 1.5.1.2). Catalysed by pyrroline-5-carboxylate reductase: proC.
alpha-D-Ribose 1-phosphate <=> D-Ribose 5-phosphate (R01057, EC 5.4.2.2). Catalysed by phosphoglucomutase: pgm; phosphomannomutase / phosphoglucomutase: LPJ38_07440, LPJ38_07985.
UMP <=> UTP. UTP + H2O <=> UMP + Diphosphate (R00662, EC 3.6.1.9). Catalysed by nucleoside triphosphate diphosphatase: mazG.
UMP <=> Uridine. UMP + H2O <=> Uridine + Orthophosphate (R00963, EC 3.1.3.5). Catalysed by 5'/3'-nucleotidase: surE.
UMP <=> Uracil. UMP + Diphosphate <=> Uracil + 5-Phospho-alpha-D-ribose 1-diphosphate (R00966, EC 2.4.2.9). Catalysed by uracil phosphoribosyltransferase: upp (LPJ38_11650), upp (LPJ38_13520).
Thiamin diphosphate <=> Thiamin triphosphate. Thiamin diphosphate + ADP <=> Thiamin triphosphate + AMP (R11319, EC 2.7.4.3). Catalysed by adenylate kinase: LPJ38_01750.
4-Hydroxybenzoate <=> 3,4-Dihydroxybenzoate. 4-Hydroxybenzoate + Oxygen + NADPH + H+ <=> 3,4-Dihydroxybenzoate + NADP+ + H2O (R01298, EC 1.14.13.2). Catalysed by p-hydroxybenzoate 3-monooxygenase: pobA (LPJ38_00655), pobA (LPJ38_34535).
2-Polyprenyl-6-methoxyphenol <=> 2-Polyprenyl-6-methoxy-1,4-benzoquinone. 2-Polyprenyl-6-methoxyphenol + Oxygen <=> 2-Polyprenyl-6-methoxy-1,4-benzoquinone + H2O (R08773, EC 1.14.13.-). Catalysed by 2-octaprenyl-6-methoxyphenol hydroxylase: LPJ38_04555.
2-Polyprenyl-6-methoxy-1,4-benzoquinone <=> 2-Polyprenyl-3-methyl-6-methoxy-1,4-benzoquinone. 2-Polyprenyl-6-methoxy-1,4-benzoquinone + S-Adenosyl-L-methionine <=> 2-Polyprenyl-3-methyl-6-methoxy-1,4-benzoquinone + S-Adenosyl-L-homocysteine (R08774). Catalysed by demethylmenaquinone methyltransferase / 2-methoxy-6-polyprenyl-1,4-benzoquinol methylase: ubiE.
Links Ubiquinol and Ubiquinone. 2 Ubiquinol + Oxygen + 4 H+ <=> 2 Ubiquinone + 2 H2O + 4 H+ (R11325, EC 7.1.1.7). Catalysed by cytochrome bd ubiquinol oxidase subunit I: LPJ38_12860, LPJ38_19890; cytochrome bd ubiquinol oxidase subunit II: cydB (LPJ38_12865), LPJ38_19895.
Links Ubiquinol and Ubiquinone. 2 Ubiquinol + Oxygen + 8 H+ <=> 2 Ubiquinone + 2 H2O + 8 H+ (R11335, EC 7.1.1.3). Catalysed by cytochrome o ubiquinol oxidase subunit II: LPJ38_16650; cytochrome o ubiquinol oxidase subunit I: cyoB (LPJ38_06475), cyoB (LPJ38_16655).
meso-2,6-Diaminoheptanedioate <=> UDP-N-acetylmuramoyl-L-alanyl-gamma-D-glutamyl-meso-2,6-diaminopimelate. ATP + UDP-N-acetylmuramoyl-L-alanyl-D-glutamate + meso-2,6-Diaminoheptanedioate <=> ADP + Orthophosphate + UDP-N-acetylmuramoyl-L-alanyl-gamma-D-glutamyl-meso-2,6-diaminopimelate (R02788, EC 6.3.2.13). Catalysed by UDP-N-acetylmuramoyl-L-alanyl-D-glutamate--2,6-diaminopimelate ligase: LPJ38_14350.
UDP-N-acetylmuramoyl-L-alanyl-D-glutamyl-6-carboxy-L-lysyl-D-alanyl-D-alanine <=> Undecaprenyl-diphospho-N-acetylmuramoyl-L-alanyl-D-glutamyl-meso-2,6-diaminopimeloyl-D-alanyl-D-alanine. UDP-N-acetylmuramoyl-L-alanyl-D-glutamyl-6-carboxy-L-lysyl-D-alanyl-D-alanine + di-trans,poly-cis-Undecaprenyl phosphate <=> UMP + Undecaprenyl-diphospho-N-acetylmuramoyl-L-alanyl-D-glutamyl-meso-2,6-diaminopimeloyl-D-alanyl-D-alanine (R05630, EC 2.7.8.13). Catalysed by phospho-N-acetylmuramoyl-pentapeptide-transferase: mraY (LPJ38_14360).
Undecaprenyl-diphospho-N-acetylmuramoyl-L-alanyl-D-glutamyl-meso-2,6-diaminopimeloyl-D-alanyl-D-alanine <=> Undecaprenyl-diphospho-N-acetylmuramoyl-(N-acetylglucosamine)-L-alanyl-D-glutamyl-meso-2,6-diaminopimeloyl-D-alanyl-D-alanine. Undecaprenyl-diphospho-N-acetylmuramoyl-L-alanyl-D-glutamyl-meso-2,6-diaminopimeloyl-D-alanyl-D-alanine + UDP-N-acetyl-alpha-D-glucosamine <=> Undecaprenyl-diphospho-N-acetylmuramoyl-(N-acetylglucosamine)-L-alanyl-D-glutamyl-meso-2,6-diaminopimeloyl-D-alanyl-D-alanine + UDP (R05032, EC 2.4.1.227). Catalysed by UDP-N-acetylglucosamine--N-acetylmuramyl-(pentapeptide) pyrophosphoryl-undecaprenol N-acetylglucosamine transferase: murG (LPJ38_14380).
UDP-glucose <=> D-Glucose 1-phosphate. UDP-glucose + H2O <=> UMP + D-Glucose 1-phosphate (R00287, EC 3.6.1.9). Catalysed by nucleoside triphosphate diphosphatase: mazG.
Sucrose <=> D-Glucose + D-Fructose. Sucrose + H2O <=> D-Fructose + D-Glucose (R00801, EC 3.2.1.20). Catalysed by alpha-glucosidase: LPJ38_03010.
alpha,alpha'-Trehalose 6-phosphate <=> alpha,alpha-Trehalose. alpha,alpha'-Trehalose 6-phosphate + H2O <=> alpha,alpha-Trehalose + Orthophosphate (R02778, EC 3.1.3.12). Catalysed by trehalose 6-phosphate phosphatase: otsB (LPJ38_05895).
Cellobiose <=> D-Glucose. Cellobiose + H2O <=> 2 D-Glucose (R00306, EC 3.2.1.21). Catalysed by beta-glucosidase: LPJ38_29380, LPJ38_32705.
Cellulose <=> Cellodextrin. Cellulose + H2O <=> Cellulose + Cellodextrin (R11307, EC 3.2.1.4). Catalysed by endoglucanase: LPJ38_19365.
Cellodextrin <=> Cellobiose. Cellodextrin + (n-2) H2O <=> (n-2) D-Glucose + Cellobiose (R02887, EC 3.2.1.21). Catalysed by beta-glucosidase: LPJ38_29380, LPJ38_32705.
Cellodextrin <=> Cellobiose (R11308, EC 3.2.1.4). Catalysed by endoglucanase: LPJ38_19365.
beta-D-Glucoside <=> D-Glucose. beta-D-Glucoside + H2O <=> D-Glucose + ROH (R03527, EC 3.2.1.21). Catalysed by beta-glucosidase: LPJ38_29380, LPJ38_32705.
D-Glucuronolactone <=> D-Glucarate. D-Glucuronolactone + NAD+ + 2 H2O <=> D-Glucarate + NADH + H+ (R02957, EC 1.2.1.3). Catalysed by aldehyde dehydrogenase (NAD+): LPJ38_10000, LPJ38_17155, LPJ38_21060.
D-Glucarate <=> 5-Dehydro-4-deoxy-D-glucarate. D-Glucarate <=> 5-Dehydro-4-deoxy-D-glucarate + H2O (R02752, EC 4.2.1.40). Catalysed by glucarate dehydratase: gudD (LPJ38_31425).
5-Dehydro-4-deoxy-D-glucarate <=> 2,5-Dioxopentanoate. 5-Dehydro-4-deoxy-D-glucarate <=> 2,5-Dioxopentanoate + H2O + CO2 (R02279, EC 4.2.1.41). Catalysed by 5-dehydro-4-deoxyglucarate dehydratase: kdgD (LPJ38_31420).
2,5-Dioxopentanoate <=> 2-Oxoglutarate. 2,5-Dioxopentanoate + NAD+ + H2O <=> 2-Oxoglutarate + NADH + H+ (R11768, EC 1.2.1.-). Catalysed by alpha-ketoglutaric semialdehyde dehydrogenase: LPJ38_31430.
D-Glucarate <=> 2-Dehydro-3-deoxy-D-glucarate. D-Glucarate <=> 2-Dehydro-3-deoxy-D-glucarate + H2O (R08056, EC 4.2.1.40). Catalysed by glucarate dehydratase: gudD.
2-Dehydro-3-deoxy-L-arabinonate <=> 2,5-Dioxopentanoate. 2-Dehydro-3-deoxy-L-arabinonate <=> 2,5-Dioxopentanoate + H2O (R02278, EC 4.2.1.43). Catalysed by 2-keto-3-deoxy-L-arabinonate dehydratase: LPJ38_08405, LPJ38_36410.
Indole-3-acetaldehyde <=> Indole-3-acetate. Indole-3-acetaldehyde + NAD+ + H2O <=> Indole-3-acetate + NADH + H+ (R02678, EC 1.2.1.3). Catalysed by aldehyde dehydrogenase (NAD+): LPJ38_10000, LPJ38_17155, LPJ38_21060.
(Indol-3-yl)acetamide <=> Indole-3-acetate. (Indol-3-yl)acetamide + H2O <=> Indole-3-acetate + Ammonia (R03096, EC 3.5.1.4). Catalysed by amidase: LPJ38_00885, LPJ38_02660, LPJ38_06025, LPJ38_06240, LPJ38_11435, LPJ38_13795, LPJ38_17595, LPJ38_20725, LPJ38_20805, LPJ38_21515.
(Indol-3-yl)acetamide <=> 3-Indoleacetonitrile. (Indol-3-yl)acetamide <=> 3-Indoleacetonitrile + H2O (R04020, EC 4.2.1.84). Catalysed by nitrile hydratase subunit alpha: nthA (LPJ38_24545); nitrile hydratase subunit beta: nthB (LPJ38_24540).
3-Indoleacetonitrile <=> Indole-3-acetate. 3-Indoleacetonitrile + 2 H2O <=> Indole-3-acetate + Ammonia (R03093, EC 3.5.5.1). Catalysed by nitrilase: LPJ38_27705.
Phenylacetyl-CoA <=> Phenylacetic acid. Phenylacetyl-CoA + H2O <=> Phenylacetic acid + CoA (R09840, EC 3.1.2.-). Catalysed by acyl-CoA thioesterase: paaI (LPJ38_17530).
3-Oxoadipate <=> 2-Maleylacetate. 3-Oxoadipate + NAD+ <=> 2-Maleylacetate + NADH + H+ (R02988, EC 1.3.1.32). Catalysed by maleylacetate reductase: LPJ38_19285.
3-Oxoadipate <=> 2-Maleylacetate. 3-Oxoadipate + NADP+ <=> 2-Maleylacetate + NADPH + H+ (R02989, EC 1.3.1.32). Catalysed by maleylacetate reductase: LPJ38_19285.
L-Formylkynurenine <=> Formylanthranilate. L-Formylkynurenine + H2O <=> Formylanthranilate + L-Alanine (R03936, EC 3.7.1.3). Catalysed by kynureninase: kynU.
Formylanthranilate <=> Anthranilate. Formylanthranilate + H2O <=> Formate + Anthranilate (R00988, EC 3.5.1.9). Catalysed by arylformamidase: LPJ38_22825.
Anthranilate <=> L-Kynurenine. L-Kynurenine + H2O <=> Anthranilate + L-Alanine (R00987, EC 3.7.1.3). Catalysed by kynureninase: kynU.
3-Hydroxyanthranilate <=> Cinnavalininate. 2 3-Hydroxyanthranilate + 4 Oxygen <=> Cinnavalininate + 2 Superoxide + 2 Hydrogen peroxide + 2 H+ (R02670, EC 1.11.1.21, 1.11.1.6). Catalysed by catalase: LPJ38_06605, LPJ38_12820; catalase-peroxidase: katG.
Nicotinate D-ribonucleotide <=> Nicotinate. Nicotinate D-ribonucleotide + Diphosphate + ADP + Orthophosphate <=> Nicotinate + 5-Phospho-alpha-D-ribose 1-diphosphate + ATP + H2O + H+ (R01724, EC 6.3.4.21). Catalysed by nicotinate phosphoribosyltransferase: pncB (LPJ38_34565).
Nicotinate <=> Nicotinamide. Nicotinamide + H2O <=> Nicotinate + Ammonia (R01268, EC 3.5.1.19). Catalysed by nicotinamidase/pyrazinamidase: pncA (LPJ38_04165), pncA (LPJ38_24830).
Nicotinate D-ribonucleotide <=> Deamino-NAD+. Deamino-NAD+ + H2O <=> AMP + Nicotinate D-ribonucleotide (R03004, EC 3.6.1.22, 3.6.1.9). Catalysed by NAD+ diphosphatase: nudC (LPJ38_08000); nucleoside triphosphate diphosphatase: mazG.
Nicotinate D-ribonucleotide <=> Nicotinate D-ribonucleoside. Nicotinate D-ribonucleotide + H2O <=> Nicotinate D-ribonucleoside + Orthophosphate (R03346, EC 3.1.3.5). Catalysed by 5'/3'-nucleotidase: surE.
dGDP <=> dGTP. dGTP + Pyruvate <=> dGDP + Phosphoenolpyruvate (R01858, EC 2.7.1.40). Catalysed by pyruvate kinase: pyk.
dGDP <=> dGMP. ATP + dGMP <=> ADP + dGDP (R02090, EC 2.7.4.8). Catalysed by guanylate kinase: gmk.
dCDP <=> dCMP. ATP + dCMP <=> ADP + dCDP (R01665, EC 2.7.4.25). Catalysed by CMP/dCMP kinase: cmk.
L-Alanine <=> Pyruvate. L-Alanine + NAD+ + H2O <=> Pyruvate + Ammonia + NADH + H+ (R00396, EC 1.4.1.1). Catalysed by alanine dehydrogenase: ald (LPJ38_18850), ald (LPJ38_37200).
L-Alanine <=> D-Alanine (R00401, EC 5.1.1.1). Catalysed by alanine racemase: alr (LPJ38_22350).
2,3-Dihydroxytoluene <=> 2-Hydroxy-6-keto-2,4-heptadienoate. 2,3-Dihydroxytoluene + Oxygen <=> 2-Hydroxy-6-keto-2,4-heptadienoate (R04089, EC 1.13.11.2). Catalysed by catechol 2,3-dioxygenase: LPJ38_11460.
Formate <=> CO2. Formate + NAD+ <=> H+ + CO2 + NADH (R00519, EC 1.17.1.9). Catalysed by formate dehydrogenase major subunit: LPJ38_19625, fdhF (LPJ38_34635); formate dehydrogenase iron-sulfur subunit: fdh3B (LPJ38_19630); formate dehydrogenase subunit gamma: LPJ38_19635; formate dehydrogenase beta subunit: LPJ38_34640.
Formyl-CoA <=> Oxalyl-CoA. Oxalyl-CoA <=> Formyl-CoA + CO2 (R01908, EC 4.1.1.8). Catalysed by oxalyl-CoA decarboxylase: oxc (LPJ38_18730).
Formyl-CoA + Oxalate <=> Oxalyl-CoA + Formate. Formyl-CoA + Oxalate <=> Formate + Oxalyl-CoA (R07290, EC 2.8.3.16). Catalysed by formyl-CoA transferase: frc (LPJ38_18725).
4-Guanidinobutanamide <=> 4-Guanidinobutanoate. 4-Guanidinobutanamide + H2O <=> 4-Guanidinobutanoate + Ammonia (R03180, EC 3.5.1.4). Catalysed by amidase: LPJ38_00885, LPJ38_02660, LPJ38_06025, LPJ38_06240, LPJ38_11435, LPJ38_13795, LPJ38_17595, LPJ38_20725, LPJ38_20805, LPJ38_21515.
D-Arginine <=> 5-Guanidino-2-oxopentanoate. D-Arginine + 2-Oxo acid <=> 5-Guanidino-2-oxopentanoate + D-Amino acid (R02924, EC 2.6.1.21). Catalysed by D-alanine transaminase: LPJ38_10050.
Indole <=> L-Tryptophan. L-Serine + Indole <=> L-Tryptophan + H2O (R00674, EC 4.2.1.20). Catalysed by tryptophan synthase alpha chain: trpA; tryptophan synthase beta chain: trpB.
Pyridoxal phosphate <=> Pyridoxamine phosphate. Pyridoxamine phosphate + H2O + Oxygen <=> Pyridoxal phosphate + Ammonia + Hydrogen peroxide (R00277, EC 1.4.3.5). Catalysed by pyridoxamine 5'-phosphate oxidase: pdxH.
Pyridoxamine phosphate <=> Pyridoxamine. ATP + Pyridoxamine <=> ADP + Pyridoxamine phosphate (R02493, EC 2.7.1.35). Catalysed by pyridoxine kinase: pdxY.
D-Gluconic acid <=> D-Glucono-1,5-lactone. D-Glucono-1,5-lactone + H2O <=> D-Gluconic acid (R01519, EC 3.1.1.17). Catalysed by gluconolactonase: LPJ38_05665, LPJ38_13910, LPJ38_15125, LPJ38_17120, LPJ38_17160, LPJ38_17815, LPJ38_19455, LPJ38_35340.
D-Glucono-1,5-lactone <=> beta-D-Glucose. beta-D-Glucose + NAD+ <=> D-Glucono-1,5-lactone + NADH + H+ (R01520, EC 1.1.1.47). Catalysed by glucose 1-dehydrogenase: LPJ38_11870, LPJ38_13455.
D-Glucono-1,5-lactone <=> beta-D-Glucose. beta-D-Glucose + NADP+ <=> D-Glucono-1,5-lactone + NADPH + H+ (R01521, EC 1.1.1.47). Catalysed by glucose 1-dehydrogenase: LPJ38_11870, LPJ38_13455.
D-Gluconic acid <=> 6-Phospho-D-gluconate. ATP + D-Gluconic acid <=> ADP + 6-Phospho-D-gluconate (R01737, EC 2.7.1.12). Catalysed by gluconokinase: LPJ38_13660.
Thiamine <=> 5-(2-Hydroxyethyl)-4-methylthiazole + 4-Amino-5-hydroxymethyl-2-methylpyrimidine. Thiamine + H2O <=> 4-Amino-5-hydroxymethyl-2-methylpyrimidine + 5-(2-Hydroxyethyl)-4-methylthiazole + H+ (R02133, EC 3.5.99.2). Catalysed by thiaminase (transcriptional activator TenA): tenA (LPJ38_11035).
4-Amino-5-aminomethyl-2-methylpyrimidine <=> 4-Amino-5-hydroxymethyl-2-methylpyrimidine. 4-Amino-5-aminomethyl-2-methylpyrimidine + H2O <=> 4-Amino-5-hydroxymethyl-2-methylpyrimidine + Ammonia (R09993, EC 3.5.99.2). Catalysed by thiaminase (transcriptional activator TenA): tenA.
Tryptamine <=> Indole-3-acetaldehyde. Tryptamine + H2O + Oxygen <=> Indole-3-acetaldehyde + Ammonia + Hydrogen peroxide (R02173, EC 1.4.3.4). Catalysed by monoamine oxidase: LPJ38_04835.
Androstenedione <=> Androsta-1,4-diene-3,17-dione. Androstenedione + Acceptor <=> Androsta-1,4-diene-3,17-dione + Reduced acceptor (R09884, EC 1.3.99.4). Catalysed by 3-oxosteroid 1-dehydrogenase: LPJ38_36490.
dTTP <=> dTMP. dTTP + H2O <=> dTMP + Diphosphate (R11323, EC 3.6.1.9). Catalysed by nucleoside triphosphate diphosphatase: mazG.
Thymidine <=> dTMP. dTMP + H2O <=> Thymidine + Orthophosphate (R01569, EC 3.1.3.5). Catalysed by 5'/3'-nucleotidase: surE.
7,8-Diaminononanoate <=> 8-Amino-7-(carboxyamino)nonanoate. 7,8-Diaminononanoate + CO2 <=> 8-Amino-7-(carboxyamino)nonanoate (R12933, EC 6.3.3.3). Catalysed by dethiobiotin synthetase: bioD.
Pimeloyl-CoA <=> 6-Carboxyhex-2-enoyl-CoA. Pimeloyl-CoA + NAD+ <=> 6-Carboxyhex-2-enoyl-CoA + NADH + H+ (R05311, EC 1.3.1.62). Catalysed by pimeloyl-CoA dehydrogenase small subunit: pimD (LPJ38_00545).
3-Hydroxypimeloyl-CoA <=> 3-Oxopimeloyl-CoA. 3-Hydroxypimeloyl-CoA + NAD+ <=> 3-Oxopimeloyl-CoA + NADH + H+ (R05305, EC 1.1.1.35). Catalysed by 3-hydroxyacyl-CoA dehydrogenase / enoyl-CoA hydratase / 3-hydroxybutyryl-CoA epimerase: LPJ38_01420, LPJ38_33765; 3-hydroxyacyl-CoA dehydrogenase: LPJ38_00565.
Allantoate <=> (S)-Ureidoglycine. Allantoate + H2O <=> (S)-Ureidoglycine + Ammonia + CO2 (R02423, EC 3.5.3.9). Catalysed by allantoate deiminase: LPJ38_32550.
Urea-1-carboxylate <=> CO2. Urea-1-carboxylate + H2O <=> 2 CO2 + 2 Ammonia (R00005, EC 3.5.1.54). Catalysed by allophanate hydrolase: atzF (LPJ38_02305).
Urea <=> HCO3-. Urea + 2 H2O <=> HCO3- + 2 Ammonia (R13420, EC 3.5.1.5). Catalysed by urease subunit alpha: ureC (LPJ38_00290), ureC (LPJ38_20750); urease subunit beta: LPJ38_00300; urease subunit gamma/beta: ureB (LPJ38_20745).
HCO3- <=> CO2. HCO3- + H+ <=> CO2 + H2O (R10092, EC 4.2.1.1). Catalysed by carbonic anhydrase: LPJ38_05045, LPJ38_26045, LPJ38_35755.
Starch <=> Dextrin. Starch <=> Dextrin + Maltose (R02112, EC 3.2.1.1). Catalysed by maltose alpha-D-glucosyltransferase / alpha-amylase: LPJ38_03005, treS (LPJ38_13630).
Maltodextrin <=> Maltose. Maltodextrin + H2O <=> Maltose (R11262, EC 3.2.1.1). Catalysed by maltose alpha-D-glucosyltransferase / alpha-amylase: LPJ38_03005, treS.
Maltose <=> D-Glucose. Maltose + H2O <=> 2 D-Glucose (R00028, EC 3.2.1.20). Catalysed by alpha-glucosidase: LPJ38_03010.
Maltose <=> alpha,alpha-Trehalose (R01557, EC 5.4.99.16). Catalysed by maltose alpha-D-glucosyltransferase / alpha-amylase: LPJ38_03005, treS.
Maltose <=> D-Glucose. Amylose + n D-Glucose <=> n Maltose (R05196, EC 2.4.1.25). Catalysed by 4-alpha-glucanotransferase: malQ.
4a-Hydroxytetrahydrobiopterin <=> Dihydrobiopterin. 4a-Hydroxytetrahydrobiopterin <=> Dihydrobiopterin + H2O (R04734, EC 4.2.1.96). Catalysed by 4a-hydroxytetrahydrobiopterin dehydratase: LPJ38_04880.
Naringenin <=> Naringenin 7-O-beta-D-glucoside. Naringenin 7-O-beta-D-glucoside + H2O <=> Naringenin + beta-D-Glucose (R13081, EC 3.2.1.21). Catalysed by beta-glucosidase: LPJ38_29380, LPJ38_32705.
Tyramine <=> 4-Hydroxyphenylacetaldehyde. Tyramine + H2O + Oxygen <=> 4-Hydroxyphenylacetaldehyde + Ammonia + Hydrogen peroxide (R02382, EC 1.4.3.21, 1.4.3.4). Catalysed by monoamine oxidase: LPJ38_04835; primary-amine oxidase: LPJ38_24580.
1,3-Diaminopropane <=> 3-Aminopropanal. 1,3-Diaminopropane + Oxygen + H2O <=> 3-Aminopropanal + Ammonia + Hydrogen peroxide (R03139, EC 1.4.3.21). Catalysed by primary-amine oxidase: LPJ38_24580.
(S)-4-Hydroxymandelonitrile <=> Dhurrin. Dhurrin + H2O <=> (S)-4-Hydroxymandelonitrile + beta-D-Glucose (R10035, EC 3.2.1.21). Catalysed by beta-glucosidase: LPJ38_29380, LPJ38_32705.
Reduced FMN <=> Dimethylbenzimidazole. Reduced FMN + Oxygen <=> Dimethylbenzimidazole + D-Erythrose 4-phosphate + H2O (R09083, EC 1.13.11.79). Catalysed by 5,6-dimethylbenzimidazole synthase: bluB (LPJ38_19085).
2-Hydroxyhepta-2,4-dienedioate <=> 2,4-Dihydroxyhept-2-enedioate. 2-Hydroxyhepta-2,4-dienedioate + H2O <=> 2,4-Dihydroxyhept-2-enedioate (R06897, EC 4.2.1.-). Catalysed by 2-oxo-hept-3-ene-1,7-dioate hydratase: hpaH (LPJ38_08555), hpaH (LPJ38_17865).
2-Oxohept-3-enedioate <=> 2,4-Dihydroxyhept-2-enedioate. 2-Oxohept-3-enedioate + H2O <=> 2,4-Dihydroxyhept-2-enedioate (R04132, EC 4.2.1.-). Catalysed by 2-oxo-hept-3-ene-1,7-dioate hydratase: hpaH.
Formaldehyde <=> S-(Hydroxymethyl)glutathione. Glutathione + Formaldehyde <=> S-(Hydroxymethyl)glutathione (R06982, EC 4.4.1.22). Catalysed by S-(hydroxymethyl)glutathione synthase: gfa (LPJ38_32960).
S-(Hydroxymethyl)glutathione <=> S-Formylglutathione. S-(Hydroxymethyl)glutathione + NAD+ <=> S-Formylglutathione + NADH + H+ (R06983, EC 1.1.1.284). Catalysed by S-(hydroxymethyl)glutathione dehydrogenase / alcohol dehydrogenase: LPJ38_00895, LPJ38_32955.
S-Formylglutathione <=> Formate. S-Formylglutathione + H2O <=> Formate + Glutathione (R00527, EC 3.1.2.12). Catalysed by S-formylglutathione hydrolase: fghA (LPJ38_32795).
D-Galacturonate <=> D-Galactaro-1,5-lactone. D-Galacturonate + NAD+ <=> D-Galactaro-1,5-lactone + NADH + H+ (R10841, EC 1.1.1.203). Catalysed by uronate dehydrogenase: LPJ38_17165.
Molybdoenzyme molybdenum cofactor <=> Guanylyl molybdenum cofactor. Molybdoenzyme molybdenum cofactor + GTP <=> Guanylyl molybdenum cofactor + Diphosphate (R11581, EC 2.7.7.77). Catalysed by molybdenum cofactor guanylyltransferase: mobA (LPJ38_34680).
Dopamine <=> 3,4-Dihydroxyphenylacetaldehyde. Dopamine + H2O + Oxygen <=> 3,4-Dihydroxyphenylacetaldehyde + Ammonia + Hydrogen peroxide (R04300, EC 1.4.3.21, 1.4.3.4). Catalysed by monoamine oxidase: LPJ38_04835; primary-amine oxidase: LPJ38_24580.
3-Methoxytyramine <=> 3-Methoxy-4-hydroxyphenylacetaldehyde. 3-Methoxytyramine + H2O + Oxygen <=> 3-Methoxy-4-hydroxyphenylacetaldehyde + Hydrogen peroxide + Ammonia (R04890, EC 1.4.3.4). Catalysed by monoamine oxidase: LPJ38_04835.
Propanoate <=> Propanoyl-CoA. ATP + Propanoate + CoA <=> ADP + Orthophosphate + Propanoyl-CoA (R00920, EC 6.2.1.13). Catalysed by acetate---CoA ligase (ADP-forming): LPJ38_08185.
Propanoate <=> Propanoyl-CoA. ATP + Propanoate + CoA <=> AMP + Diphosphate + Propanoyl-CoA (R00925, EC 6.2.1.1). Catalysed by acetyl-CoA synthetase: acs, LPJ38_11160, LPJ38_21905.
Propanoate <=> Propanoyl-CoA. Acetyl-CoA + Propanoate <=> Acetate + Propanoyl-CoA (R00928, EC 2.8.3.1). Catalysed by propionate CoA-transferase: LPJ38_20320.
Propanoate <=> Propanoyl phosphate. ATP + Propanoate <=> ADP + Propanoyl phosphate (R01353, EC 2.7.2.1). Catalysed by acetate kinase: LPJ38_15370, LPJ38_20520.
